Biosynthesis of secondary metabolites - Yersinia canariae (part 2 of 2)
KEGG pathway yca01110
Organism: Yersinia canariae (Prokaryotes > Bacteria > Enterobacteria > Yersinia)
The steps and any description are KEGG's general ones. This genome's genes are matched to them by orthology.
Only part of this genome's gene assignments is listed here.

Further reactions:
* L-Arogenate <=> L-Phenylalanine. L-Arogenate <=> L-Phenylalanine + H2O + CO2 (R00691, EC 4.2.1.51). Catalysed by chorismate mutase / prephenate dehydratase: pheA.
* L-Glutamate + L-Cysteine => gamma-L-Glutamyl-L-cysteine. ATP + L-Glutamate + L-Cysteine <=> ADP + Orthophosphate + gamma-L-Glutamyl-L-cysteine (R00894, EC 6.3.2.2). Catalysed by glutamate---cysteine ligase: gshA (F0T03_04950).
* trans,trans-Farnesyl diphosphate <=> di-trans,poly-cis-Undecaprenyl diphosphate. trans,trans-Farnesyl diphosphate + 8 Isopentenyl diphosphate <=> di-trans,poly-cis-Undecaprenyl diphosphate + 8 Diphosphate (R06447, EC 2.5.1.31). Catalysed by undecaprenyl diphosphate synthase: ispU (F0T03_17015).
* trans,trans-Farnesyl diphosphate <=> all-trans-Octaprenyl diphosphate. trans,trans-Farnesyl diphosphate + 5 Isopentenyl diphosphate <=> all-trans-Octaprenyl diphosphate + 5 Diphosphate (R09248, EC 2.5.1.90). Catalysed by octaprenyl-diphosphate synthase: ispB (F0T03_02660).
* Acyl-carrier protein + Malonyl-CoA <=> Malonyl-[acyl-carrier protein]. Malonyl-CoA + Acyl-carrier protein <=> CoA + Malonyl-[acyl-carrier protein] (R01626, EC 2.3.1.39). Catalysed by [acyl-carrier-protein] S-malonyltransferase: fabD (F0T03_09020).
* Acetyl-CoA <=> Malonyl-CoA. ATP + Acetyl-CoA + HCO3- <=> ADP + Orthophosphate + Malonyl-CoA (R00742, EC 6.4.1.2). Catalysed by acetyl-CoA carboxylase, biotin carboxylase subunit: accC (F0T03_19675); acetyl-CoA carboxylase carboxyl transferase subunit alpha: accA (F0T03_16960); acetyl-CoA carboxylase carboxyl transferase subunit beta: accD (F0T03_07510); acetyl-CoA carboxylase biotin carboxyl carrier protein: accB (F0T03_19670).
* Acetate <=> Acetyl-CoA. ATP + Acetate + CoA <=> AMP + Diphosphate + Acetyl-CoA (R00235, EC 6.2.1.1). Catalysed by acetyl-CoA synthetase: acs (F0T03_01430).
* Propanoyl-CoA + Acetyl-CoA <=> 2-Methylacetoacetyl-CoA. Propanoyl-CoA + Acetyl-CoA <=> CoA + 2-Methylacetoacetyl-CoA (R00927, EC 2.3.1.16). Catalysed by acetyl-CoA acyltransferase: fadA, fadI.
* Malonyl-CoA <=> Dodecanoyl-[acyl-carrier protein]. Malonyl-CoA + Acetyl-CoA <=> Dodecanoyl-[acyl-carrier protein] (R11671). Catalysed by 3-oxoacyl-[acyl-carrier protein] reductase: F0T03_10705, F0T03_13495; [acyl-carrier-protein] S-malonyltransferase: fabD.
* Oxaloacetate <=> Phosphoenolpyruvate. ATP + Oxaloacetate <=> ADP + Phosphoenolpyruvate + CO2 (R00341, EC 4.1.1.49). Catalysed by phosphoenolpyruvate carboxykinase (ATP): pckA (F0T03_20755).
* Phosphoenolpyruvate + Glycerone <=> Pyruvate + Glycerone phosphate (R01012, EC 2.7.1.121). Catalysed by phosphoenolpyruvate---glycerone phosphotransferase subunit DhaK: dhaK (F0T03_03315).
* Pyruvate <=> Phosphoenolpyruvate. ATP + Pyruvate + H2O <=> AMP + Phosphoenolpyruvate + Orthophosphate (R00199, EC 2.7.9.2). Catalysed by pyruvate, water dikinase: ppsA (F0T03_10150).
* Pyruvate <=> Phosphoenolpyruvate. ATP + Pyruvate <=> ADP + Phosphoenolpyruvate (R00200, EC 2.7.1.40). Catalysed by pyruvate kinase: pykF (F0T03_10220), pyk (F0T03_11735).
* Pyruvate <=> Acetyl-CoA. Pyruvate + CoA + NAD+ <=> Acetyl-CoA + CO2 + NADH + H+ (R00209, EC 1.2.1.104). Catalysed by pyruvate dehydrogenase E1 component: aceE (F0T03_04085); dihydrolipoyl dehydrogenase: F0T03_00645, lpdA; pyruvate dehydrogenase E2 component (dihydrolipoyllysine-residue acetyltransferase): aceF (F0T03_04090).
* Pyruvate <=> Acetyl-CoA. 2 Reduced ferredoxin + Acetyl-CoA + CO2 + 2 H+ <=> 2 Oxidized ferredoxin + Pyruvate + CoA (R01196, EC 1.2.7.1). Catalysed by pyruvate-ferredoxin/flavodoxin oxidoreductase: nifJ (F0T03_10560).
* L-Tyrosine <=> 3-(4-Hydroxyphenyl)pyruvate. L-Tyrosine + 2-Oxoglutarate <=> 3-(4-Hydroxyphenyl)pyruvate + L-Glutamate (R00734, EC 2.6.1.9). Catalysed by histidinol-phosphate aminotransferase: hisC.
* Dimethylallyl diphosphate <=> tRNA containing 6-isopentenyladenosine. Dimethylallyl diphosphate + tRNA adenine <=> Diphosphate + tRNA containing 6-isopentenyladenosine (R01122, EC 2.5.1.75). Catalysed by tRNA dimethylallyltransferase: miaA (F0T03_02450).
* Dimethylallyl diphosphate <=> 1-Hydroxy-2-methyl-2-butenyl 4-diphosphate. Dimethylallyl diphosphate + 2 Oxidized ferredoxin + H2O <=> 1-Hydroxy-2-methyl-2-butenyl 4-diphosphate + 2 Reduced ferredoxin + 2 H+ (R08210, EC 1.17.7.4). Catalysed by 4-hydroxy-3-methylbut-2-en-1-yl diphosphate reductase: ispH.
* Menaquinone <=> Menaquinol. Menaquinone + H+ + NADH <=> Menaquinol + NAD+ (R02964, EC 1.6.5.2). Catalysed by NAD(P)H dehydrogenase (quinone): wrbA (F0T03_12965).
* (2S,3S)-2,3-Dihydro-2,3-dihydroxybenzoate <=> 2,3-Dihydroxybenzoate. (2S,3S)-2,3-Dihydro-2,3-dihydroxybenzoate + NAD+ <=> 2,3-Dihydroxybenzoate + NADH + H+ (R01505, EC 1.3.1.28). Catalysed by 2,3-dihydro-2,3-dihydroxybenzoate dehydrogenase: dhbA (F0T03_18485).
* 2,3-Dihydroxybenzoate <=> Enterochelin. 6 ATP + 3 2,3-Dihydroxybenzoate + 3 L-Serine <=> Enterochelin + 6 AMP + 6 Diphosphate (R07644, EC 6.3.2.14). Catalysed by 2,3-dihydroxybenzoate---[aryl-carrier protein] ligase: entE (F0T03_18495).
* Phylloquinol <=> Phylloquinone. Phylloquinone + NADH + H+ <=> Phylloquinol + NAD+ (R03816, EC 1.6.5.2). Catalysed by NAD(P)H dehydrogenase (quinone): wrbA.
* (S)-2-Acetolactate <=> (R)-Acetoin. (S)-2-Acetolactate <=> (R)-Acetoin + CO2 (R02948, EC 4.1.1.5). Catalysed by acetolactate decarboxylase: budA (F0T03_20890).
* Diacetyl <=> (S)-Acetoin. Diacetyl + NADH + H+ <=> (S)-Acetoin + NAD+ (R09078, EC 1.1.1.304). Catalysed by meso-butanediol dehydrogenase / (S,S)-butanediol dehydrogenase / diacetyl reductase: F0T03_01705.
* L-Valine <=> 3-Methyl-2-oxobutanoic acid. L-Valine + Pyruvate <=> 3-Methyl-2-oxobutanoic acid + L-Alanine (R01215, EC 2.6.1.66). Catalysed by valine--pyruvate aminotransferase: F0T03_21585.
* 2-Oxoglutarate <=> Succinyl-CoA. 2-Oxoglutarate + CoA + NAD+ <=> Succinyl-CoA + CO2 + NADH + H+ (R08549, EC 1.2.1.105). Catalysed by 2-oxoglutarate dehydrogenase E1 component: sucA (F0T03_15345); dihydrolipoyl dehydrogenase: F0T03_00645, lpdA; 2-oxoglutarate dehydrogenase E2 component (dihydrolipoamide succinyltransferase): odhB (F0T03_15340).
* L-Glutamate <=> 2-Oxoglutarate. 2 L-Glutamate + NADP+ <=> L-Glutamine + 2-Oxoglutarate + NADPH + H+ (R00114, EC 1.4.1.13). Catalysed by glutamate synthase (NADPH) large chain: gltB (F0T03_19295).
* L-Glutamate <=> L-Glutamyl 5-phosphate. ATP + L-Glutamate <=> ADP + L-Glutamyl 5-phosphate (R00239, EC 2.7.2.11). Catalysed by glutamate 5-kinase: proB (F0T03_16610).
* N-Acetyl-L-glutamate <=> N-Acetyl-L-glutamate 5-phosphate. ATP + N-Acetyl-L-glutamate <=> ADP + N-Acetyl-L-glutamate 5-phosphate (R02649, EC 2.7.2.8). Catalysed by acetylglutamate kinase: argB (F0T03_00605).
* Uroporphyrinogen I <=> Coproporphyrinogen I. Uroporphyrinogen I <=> Coproporphyrinogen I + 4 CO2 (R04972, EC 4.1.1.37). Catalysed by uroporphyrinogen decarboxylase: hemE.
* Heme <=> Heme O. Heme + H2O + trans,trans-Farnesyl diphosphate <=> Heme O + Diphosphate (R07411, EC 2.5.1.141). Catalysed by heme o synthase: cyoE (F0T03_16340).
* 3-Phospho-D-glycerate <=> 3-Phospho-D-glyceroyl phosphate. ATP + 3-Phospho-D-glycerate <=> ADP + 3-Phospho-D-glyceroyl phosphate (R01512, EC 2.7.2.3). Catalysed by phosphoglycerate kinase: F0T03_17645.
* 3-Phospho-D-glycerate <=> 3-Phosphonooxypyruvate. 3-Phospho-D-glycerate + NAD+ <=> 3-Phosphonooxypyruvate + NADH + H+ (R01513, EC 1.1.1.95). Catalysed by D-3-phosphoglycerate dehydrogenase / 2-oxoglutarate reductase: serA (F0T03_17605).
* O-Phospho-L-serine <=> 3-Phosphonooxypyruvate. O-Phospho-L-serine + 2-Oxoglutarate <=> 3-Phosphonooxypyruvate + L-Glutamate (R04173, EC 2.6.1.52). Catalysed by phosphoserine aminotransferase: serC (F0T03_08510).
* L-Cystathionine <=> L-Homocysteine. L-Cystathionine + H2O <=> L-Homocysteine + Ammonia + Pyruvate (R01286, EC 4.4.1.13). Catalysed by cysteine-S-conjugate beta-lyase: metC (F0T03_18655); cysteine-S-conjugate beta-lyase: F0T03_10955.
* L-Homocysteine <=> L-Methionine. 5-Methyltetrahydrofolate + L-Homocysteine <=> Tetrahydrofolate + L-Methionine (R00946, EC 2.1.1.13). Catalysed by 5-methyltetrahydrofolate--homocysteine methyltransferase: metH (F0T03_19940).
* 2-(2'-Methylthio)ethylmalic acid <=> 3-(2'-Methylthio)ethylmalic acid (R08620, EC 4.2.1.170). Catalysed by 3-isopropylmalate/(R)-2-methylmalate dehydratase large subunit: leuC.
* L-Homocysteine <=> L-Methionine. 5-Methyltetrahydropteroyltri-L-glutamate + L-Homocysteine <=> Tetrahydropteroyltri-L-glutamate + L-Methionine (R04405, EC 2.1.1.14). Catalysed by 5-methyltetrahydropteroyltriglutamate--homocysteine methyltransferase: metE (F0T03_01270).
* D-Glycerate <=> 2-Phospho-D-glycerate. D-Glycerate + ATP <=> 2-Phospho-D-glycerate + ADP (R08572, EC 2.7.1.165). Catalysed by glycerate 2-kinase: F0T03_02265.
* 2-Phospho-D-glycerate <=> Phosphoenolpyruvate. 2-Phospho-D-glycerate <=> Phosphoenolpyruvate + H2O (R00658, EC 4.2.1.11). Catalysed by enolase 1/2/3: F0T03_04315.
* 2-Phospho-D-glycerate <=> 3-Phospho-D-glycerate (R01518, EC 5.4.2.11, 5.4.2.12). Catalysed by 2,3-bisphosphoglycerate-dependent phosphoglycerate mutase: gpmA (F0T03_15220); 2,3-bisphosphoglycerate-independent phosphoglycerate mutase: gpmM (F0T03_00395); 2,3-bisphosphoglycerate-dependent phosphoglycerate mutase: gpmB (F0T03_03565).
* Ammonia <=> L-Glutamine. L-Glutamine + H2O <=> L-Glutamate + Ammonia (R00256, EC 3.5.1.2, 6.3.5.5). Catalysed by glutaminase: glsA (F0T03_12525), glsB (F0T03_17780), glsA (F0T03_19050); carbamoyl-phosphate synthase large subunit: carB; carbamoyl-phosphate synthase small subunit: carA.
* L-Proline <=> (S)-1-Pyrroline-5-carboxylate. L-Proline + Quinone <=> (S)-1-Pyrroline-5-carboxylate + Hydroquinone (R01253, EC 1.5.5.2). Catalysed by RHH-type transcriptional regulator, proline utilization regulon repressor / proline dehydrogenase / delta 1-pyrroline-5-carboxylate dehydrogenase: putA (F0T03_12990).
* ATP + Glycerol <=> ADP + sn-Glycerol 3-phosphate (R00847, EC 2.7.1.30). Catalysed by glycerol kinase: glpK (F0T03_00500).
* Links Glycerol and Glycerone. Glycerol + NAD+ <=> Glycerone + NADH + H+ (R01034, EC 1.1.1.6). Catalysed by glycerol dehydrogenase: F0T03_03310.
* CDP-diacylglycerol <=> Phosphatidylserine. CDP-diacylglycerol + L-Serine <=> CMP + Phosphatidylserine (R01800, EC 2.7.8.8). Catalysed by CDP-diacylglycerol---serine O-phosphatidyltransferase: pssA (F0T03_16840).
* Phosphatidylserine <=> Phosphatidylethanolamine. Phosphatidylserine <=> Phosphatidylethanolamine + CO2 (R02055, EC 4.1.1.65). Catalysed by phosphatidylserine decarboxylase: psd (F0T03_02390).
* Phosphatidylcholine <=> (9Z,12Z,15Z)-Octadecatrienoic acid. Phosphatidylcholine + H2O <=> 1-Acyl-sn-glycero-3-phosphocholine + (9Z,12Z,15Z)-Octadecatrienoic acid (R07859, EC 3.1.1.4). Catalysed by phospholipase A1/A2: pldA (F0T03_01050).
* Phosphatidylcholine <=> (9Z,12Z,15Z)-Octadecatrienoic acid. Phosphatidylcholine + H2O <=> 2-Acyl-sn-glycero-3-phosphocholine + (9Z,12Z,15Z)-Octadecatrienoic acid (R07860, EC 3.1.1.32). Catalysed by phospholipase A1/A2: pldA.
* ADP <=> ATP. ATP + NDP <=> ADP + Nucleoside triphosphate (R00331, EC 2.7.4.6). Catalysed by nucleoside-diphosphate kinase: F0T03_05805.
* L-Glutamate 5-semialdehyde <=> L-Glutamyl 5-phosphate. L-Glutamate 5-semialdehyde + Orthophosphate + NADP+ <=> L-Glutamyl 5-phosphate + NADPH + H+ (R03313, EC 1.2.1.41). Catalysed by glutamate-5-semialdehyde dehydrogenase: proA (F0T03_16605).
* N-Acetyl-L-glutamate 5-semialdehyde <=> N-Acetyl-L-glutamate 5-phosphate. N-Acetyl-L-glutamate 5-semialdehyde + Orthophosphate + NADP+ <=> N-Acetyl-L-glutamate 5-phosphate + NADPH + H+ (R03443, EC 1.2.1.38). Catalysed by N-acetyl-gamma-glutamyl-phosphate reductase: argC (F0T03_00600).
* L-Ornithine <=> Putrescine. L-Ornithine <=> Putrescine + CO2 (R00670, EC 4.1.1.17). Catalysed by ornithine decarboxylase: speF (F0T03_02850), speF (F0T03_17815).
* S-Adenosylmethioninamine + Putrescine <=> Spermidine. S-Adenosylmethioninamine + Putrescine <=> 5'-Methylthioadenosine + Spermidine (R01920, EC 2.5.1.16). Catalysed by spermidine synthase: speE (F0T03_04135).
* sn-Glycerol 3-phosphate <=> Glycerone phosphate. sn-Glycerol 3-phosphate + NAD+ <=> Glycerone phosphate + NADH + H+ (R00842, EC 1.1.1.94). Catalysed by glycerol-3-phosphate dehydrogenase (NAD(P)+): gpsA (F0T03_00415).
* sn-Glycerol 3-phosphate <=> Glycerone phosphate. sn-Glycerol 3-phosphate + NADP+ <=> Glycerone phosphate + NADPH + H+ (R00844, EC 1.1.1.94). Catalysed by glycerol-3-phosphate dehydrogenase (NAD(P)+): gpsA.
* sn-Glycerol 3-phosphate <=> Glycerone phosphate. sn-Glycerol 3-phosphate + FAD <=> Glycerone phosphate + FADH2 (R00848, EC 1.1.5.3). Catalysed by glycerol-3-phosphate dehydrogenase subunit B: glpB (F0T03_01095); glycerol-3-phosphate dehydrogenase subunit C: glpC (F0T03_01100).
* sn-Glycerol 3-phosphate <=> 1-Acyl-sn-glycerol 3-phosphate. sn-Glycerol 3-phosphate + Acyl-CoA <=> 1-Acyl-sn-glycerol 3-phosphate + CoA (R00851, EC 2.3.1.15). Catalysed by glycerol-3-phosphate O-acyltransferase: plsB (F0T03_19865).
* sn-Glycerol 3-phosphate <=> 1-Acyl-sn-glycerol 3-phosphate. Acyl phosphate + sn-Glycerol 3-phosphate <=> 1-Acyl-sn-glycerol 3-phosphate + Orthophosphate (R12241, EC 2.3.1.275). Catalysed by acyl phosphate:glycerol-3-phosphate acyltransferase: plsY (F0T03_18820).
* 2-Polyprenyl-6-methoxyphenol <=> 2-Polyprenyl-6-methoxy-1,4-benzoquinone. 2-Polyprenyl-6-methoxyphenol + Oxygen <=> 2-Polyprenyl-6-methoxy-1,4-benzoquinone + H2O (R08773, EC 1.14.13.-). Catalysed by 2-octaprenyl-6-methoxyphenol hydroxylase: ubiH.
* 2-Polyprenyl-6-methoxy-1,4-benzoquinone <=> 2-Polyprenyl-3-methyl-6-methoxy-1,4-benzoquinone. 2-Polyprenyl-6-methoxy-1,4-benzoquinone + S-Adenosyl-L-methionine <=> 2-Polyprenyl-3-methyl-6-methoxy-1,4-benzoquinone + S-Adenosyl-L-homocysteine (R08774). Catalysed by demethylmenaquinone methyltransferase / 2-methoxy-6-polyprenyl-1,4-benzoquinol methylase: ubiE.
* 2-Polyprenyl-3-methyl-6-methoxy-1,4-benzoquinone <=> 2-Polyprenyl-3-methyl-5-hydroxy-6-methoxy-1,4-benzoquinone. 2-Polyprenyl-3-methyl-6-methoxy-1,4-benzoquinone + Reduced acceptor + Oxygen <=> 2-Polyprenyl-3-methyl-5-hydroxy-6-methoxy-1,4-benzoquinone + Acceptor + H2O (R08775, EC 1.14.13.-). Catalysed by 3-demethoxyubiquinol 3-hydroxylase: ubiF.
* D-Fructose 6-phosphate <=> D-Fructose 1,6-bisphosphate. ATP + D-Fructose 6-phosphate <=> ADP + D-Fructose 1,6-bisphosphate (R00756, EC 2.7.1.11). Catalysed by 6-phosphofructokinase 1: pfkA (F0T03_00455).
* D-Fructose 1,6-bisphosphate <=> Glycerone phosphate + D-Glyceraldehyde 3-phosphate (R01068, EC 4.1.2.13). Catalysed by fructose-bisphosphate aldolase, class II: fbaA (F0T03_17640).
* D-Glyceraldehyde 3-phosphate <=> Glycerone phosphate (R01015, EC 5.3.1.1). Catalysed by triosephosphate isomerase (TIM): tpiA (F0T03_00470).
* D-Glyceraldehyde 3-phosphate <=> 3-Phospho-D-glyceroyl phosphate. D-Glyceraldehyde 3-phosphate + Orthophosphate + NAD+ <=> 3-Phospho-D-glyceroyl phosphate + NADH + H+ (R01061, EC 1.2.1.12). Catalysed by glyceraldehyde 3-phosphate dehydrogenase (phosphorylating): gapA (F0T03_11540).
* D-Ribose 5-phosphate <=> 5-Phospho-alpha-D-ribose 1-diphosphate. ATP + D-Ribose 5-phosphate <=> AMP + 5-Phospho-alpha-D-ribose 1-diphosphate (R01049, EC 2.7.6.1). Catalysed by ribose-phosphate pyrophosphokinase: F0T03_11955.
* D-Ribose 5-phosphate <=> D-Ribulose 5-phosphate (R01056, EC 5.3.1.6). Catalysed by ribose 5-phosphate isomerase A: rpiA (F0T03_17610).
* D-Glyceraldehyde 3-phosphate + Sedoheptulose 7-phosphate <=> D-Erythrose 4-phosphate + D-Fructose 6-phosphate. Sedoheptulose 7-phosphate + D-Glyceraldehyde 3-phosphate <=> D-Erythrose 4-phosphate + D-Fructose 6-phosphate (R08575, EC 2.2.1.2). Catalysed by transaldolase: tal (F0T03_03615).
* D-Fructose 6-phosphate <=> D-Fructose 1,6-bisphosphate. D-Fructose 1,6-bisphosphate + H2O <=> D-Fructose 6-phosphate + Orthophosphate (R00762, EC 3.1.3.11). Catalysed by fructose-1,6-bisphosphatase II: glpX (F0T03_00495); fructose-1,6-bisphosphatase I: F0T03_02620.
* 2-Oxoadipate <=> Glutaryl-CoA. 2-Oxoadipate + CoA + NAD+ <=> Glutaryl-CoA + CO2 + NADH + H+ (R01933, EC 1.2.1.-). Catalysed by dihydrolipoyl dehydrogenase: F0T03_00645, lpdA; 2-oxoglutarate dehydrogenase E2 component (dihydrolipoamide succinyltransferase): odhB.
* Indole <=> L-Tryptophan. L-Serine + Indole <=> L-Tryptophan + H2O (R00674, EC 4.2.1.20). Catalysed by tryptophan synthase alpha chain: trpA; tryptophan synthase beta chain: trpB.
* S-Adenosyl-L-methionine <=> S-Adenosylmethioninamine. S-Adenosyl-L-methionine + H+ <=> S-Adenosylmethioninamine + CO2 (R00178, EC 4.1.1.50). Catalysed by S-adenosylmethionine decarboxylase: speD (F0T03_04130).
* L-Arginine <=> L-Citrulline. L-Arginine + H2O <=> L-Citrulline + Ammonia (R00552, EC 3.5.3.6). Catalysed by arginine deiminase: arcA (F0T03_03290).
* L-Arginine <=> Agmatine. L-Arginine <=> Agmatine + CO2 (R00566, EC 4.1.1.19). Catalysed by arginine decarboxylase: speA (F0T03_17675).
* Agmatine <=> N-Carbamoylputrescine. Agmatine + H2O <=> N-Carbamoylputrescine + Ammonia (R01416, EC 3.5.3.12). Catalysed by agmatine deiminase: aguA (F0T03_17735).
* Prephenate <=> 3-(4-Hydroxyphenyl)pyruvate. Prephenate + NAD+ <=> 3-(4-Hydroxyphenyl)pyruvate + CO2 + NADH + H+ (R01728, EC 1.3.1.12). Catalysed by chorismate mutase / prephenate dehydrogenase: tyrA.
* Isocitrate <=> Oxalosuccinate. Isocitrate + NADP+ <=> Oxalosuccinate + NADPH + H+ (R01899, EC 1.1.1.42). Catalysed by isocitrate dehydrogenase: F0T03_09200.
* Oxalosuccinate <=> 2-Oxoglutarate. Oxalosuccinate <=> 2-Oxoglutarate + CO2 (R00268, EC 1.1.1.42). Catalysed by isocitrate dehydrogenase: F0T03_09200.
* (S)-Malate <=> Fumarate. (S)-Malate <=> Fumarate + H2O (R01082, EC 4.2.1.2). Catalysed by fumarate hydratase, class I: F0T03_04740, F0T03_21010; fumarate hydratase, class II: fumC (F0T03_10930).
* D-Glucose 1-phosphate <=> alpha-D-Glucose 6-phosphate (R00959, EC 5.4.2.2). Catalysed by phosphoglucomutase: F0T03_15470.
* alpha-D-Glucose 6-phosphate <=> beta-D-Glucose 6-phosphate (R02739, EC 5.1.3.15, 5.3.1.9). Catalysed by glucose-6-phosphate 1-epimerase: F0T03_11545; glucose-6-phosphate isomerase: F0T03_19925.
* beta-D-Glucose 6-phosphate <=> D-Glucono-1,5-lactone 6-phosphate. beta-D-Glucose 6-phosphate + NADP+ <=> D-Glucono-1,5-lactone 6-phosphate + NADPH + H+ (R02736, EC 1.1.1.363, 1.1.1.49). Catalysed by glucose-6-phosphate 1-dehydrogenase: zwf (F0T03_11720).
* D-Glucono-1,5-lactone 6-phosphate <=> 6-Phospho-D-gluconate. D-Glucono-1,5-lactone 6-phosphate + H2O <=> 6-Phospho-D-gluconate (R02035, EC 3.1.1.31). Catalysed by 6-phosphogluconolactonase: F0T03_19505.
* 6-Phospho-D-gluconate <=> D-Ribulose 5-phosphate. 6-Phospho-D-gluconate + NADP+ <=> D-Ribulose 5-phosphate + CO2 + NADPH + H+ (R01528, EC 1.1.1.44). Catalysed by 6-phosphogluconate dehydrogenase: gndA (F0T03_14205).
* 6-Phospho-D-gluconate <=> D-Ribulose 5-phosphate. 6-Phospho-D-gluconate + NAD+ <=> D-Ribulose 5-phosphate + CO2 + NADH + H+ (R10221, EC 1.1.1.343). Catalysed by 6-phosphogluconate dehydrogenase: gndA.
* beta-D-Glucose 6-phosphate <=> D-Glucono-1,5-lactone 6-phosphate. beta-D-Glucose 6-phosphate + NAD+ <=> D-Glucono-1,5-lactone 6-phosphate + NADH + H+ (R10907, EC 1.1.1.363). Catalysed by glucose-6-phosphate 1-dehydrogenase: zwf.
* alpha-D-Glucose 6-phosphate <=> beta-D-Fructose 6-phosphate (R02740, EC 5.3.1.9). Catalysed by glucose-6-phosphate isomerase: F0T03_19925.
* alpha-D-Glucose 6-phosphate <=> D-Fructose 6-phosphate (R13199, EC 5.3.1.9). Catalysed by glucose-6-phosphate isomerase: F0T03_19925.
* D-Glucose 1-phosphate <=> D-Glucose 6-phosphate (R08639, EC 5.4.2.2). Catalysed by phosphoglucomutase: F0T03_15470.
* D-Glucose 6-phosphate <=> D-Glucose. ATP + D-Glucose <=> ADP + D-Glucose 6-phosphate (R00299, EC 2.7.1.2). Catalysed by glucokinase: F0T03_06865.
* D-Gluconic acid <=> 6-Phospho-D-gluconate. ATP + D-Gluconic acid <=> ADP + 6-Phospho-D-gluconate (R01737, EC 2.7.1.12). Catalysed by gluconokinase: F0T03_20910.
* D-Glucose 6-phosphate <=> D-Fructose 6-phosphate (R00771, EC 5.3.1.9). Catalysed by glucose-6-phosphate isomerase: F0T03_19925.
* 1D-myo-Inositol 3-phosphate <=> myo-Inositol. 1D-myo-Inositol 3-phosphate + H2O <=> myo-Inositol + Orthophosphate (R01187, EC 3.1.3.25). Catalysed by myo-inositol-1(or 4)-monophosphatase: suhB (F0T03_05730).
* Starch <=> D-Glucose 1-phosphate. Starch + Orthophosphate <=> Amylose + D-Glucose 1-phosphate (R02111, EC 2.4.1.1). Catalysed by glycogen phosphorylase: malP (F0T03_20825), F0T03_20855; 4-alpha-glucanotransferase: malQ (F0T03_20820).
* Starch <=> Maltose + Dextrin. Starch <=> Dextrin + Maltose (R02112, EC 3.2.1.1). Catalysed by alpha-amylase: amyA (F0T03_12905), F0T03_21580.
* Maltodextrin <=> Maltose. Maltodextrin + H2O <=> Maltose (R11262, EC 3.2.1.1). Catalysed by alpha-amylase: amyA, F0T03_21580.
* L-Homoserine <=> O-Succinyl-L-homoserine. Succinyl-CoA + L-Homoserine <=> CoA + O-Succinyl-L-homoserine (R01777, EC 2.3.1.46). Catalysed by homoserine O-succinyltransferase/O-acetyltransferase: metA (F0T03_19995).
* O-Succinyl-L-homoserine <=> Succinate + L-Cystathionine. O-Succinyl-L-homoserine + L-Cysteine <=> L-Cystathionine + Succinate (R03260, EC 2.5.1.48). Catalysed by cystathionine gamma-synthase: metB (F0T03_00570).
* Succinate <=> Succinyl-CoA. ATP + Succinate + CoA <=> ADP + Orthophosphate + Succinyl-CoA (R00405, EC 6.2.1.5). Catalysed by succinyl-CoA synthetase alpha subunit: sucD (F0T03_15330); succinyl-CoA synthetase beta subunit: sucC (F0T03_15335).
* Succinate <=> Fumarate. Quinone + Succinate <=> Hydroquinone + Fumarate (R02164, EC 1.3.5.1). Catalysed by succinate dehydrogenase flavoprotein subunit: sdhA (F0T03_15355); succinate dehydrogenase iron-sulfur subunit: F0T03_15350; succinate dehydrogenase cytochrome b subunit: sdhC (F0T03_15365); succinate dehydrogenase membrane anchor subunit: sdhD (F0T03_15360); succinate dehydrogenase flavoprotein subunit: frdA (F0T03_02375); succinate dehydrogenase iron-sulfur subunit: F0T03_02370; succinate dehydrogenase subunit C: frdC (F0T03_02365); succinate dehydrogenase subunit D: frdD (F0T03_02360).
* L-Threonine <=> Glycine. L-Threonine <=> Glycine + Acetaldehyde (R00751, EC 4.1.2.48). Catalysed by threonine aldolase: ltaE (F0T03_08355).
* Penicillin <=> Penicilloic acid. Penicillin + H2O <=> Penicilloic acid (R06363, EC 3.5.2.6). Catalysed by beta-lactamase class A: blaA (F0T03_10920).
* AMP <=> ADP. ATP + AMP <=> 2 ADP (R00127, EC 2.7.4.3). Catalysed by adenylate kinase: F0T03_16065.
* IMP <=> 1-(5'-Phosphoribosyl)-5-formamido-4-imidazolecarboxamide. IMP + H2O <=> 1-(5'-Phosphoribosyl)-5-formamido-4-imidazolecarboxamide (R01127, EC 3.5.4.10). Catalysed by phosphoribosylaminoimidazolecarboxamide formyltransferase / IMP cyclohydrolase: purH (F0T03_20045).
* IMP <=> Xanthosine 5'-phosphate. IMP + NAD+ + H2O <=> Xanthosine 5'-phosphate + NADH + H+ (R01130, EC 1.1.1.205). Catalysed by IMP dehydrogenase: guaB (F0T03_05870).
* Xanthosine 5'-phosphate <=> Xanthine. Xanthosine 5'-phosphate + Diphosphate <=> Xanthine + 5-Phospho-alpha-D-ribose 1-diphosphate (R02142, EC 2.4.2.22, 2.4.2.8). Catalysed by hypoxanthine phosphoribosyltransferase: F0T03_04150; xanthine phosphoribosyltransferase: F0T03_16625.
* Xanthosine 5'-phosphate <=> Xanthosine. Xanthosine 5'-phosphate + H2O <=> Xanthosine + Orthophosphate (R02719, EC 3.1.3.5). Catalysed by 5'-nucleotidase: F0T03_15545; 5'/3'-nucleotidase: surE (F0T03_04420); 5'-nucleotidase / UDP-sugar diphosphatase: F0T03_15990.
* Xanthosine <=> Xanthine. Xanthosine + Orthophosphate <=> Xanthine + alpha-D-Ribose 1-phosphate (R02297, EC 2.4.2.1). Catalysed by purine-nucleoside phosphorylase: deoD (F0T03_03490); purine/pyrimidine-nucleoside phosphorylase: ppnP (F0T03_16520).
* L-Asparagine <=> L-Aspartate. ATP + L-Aspartate + Ammonia <=> AMP + Diphosphate + L-Asparagine (R00483, EC 6.3.1.1). Catalysed by aspartate--ammonia ligase: F0T03_00020.
* L-Asparagine <=> L-Aspartate. L-Asparagine + H2O <=> L-Aspartate + Ammonia (R00485, EC 3.5.1.1). Catalysed by L-asparaginase: ansB (F0T03_08500), ansA (F0T03_11520).
* Sulfate <=> Adenylyl sulfate. ATP + Sulfate <=> Diphosphate + Adenylyl sulfate (R00529, EC 2.7.7.4). Catalysed by sulfate adenylyltransferase subunit 1: cysN (F0T03_04370); sulfate adenylyltransferase subunit 2: cysD (F0T03_04365).
* L-Asparagine <=> L-Aspartate. ATP + L-Aspartate + L-Glutamine + H2O <=> AMP + Diphosphate + L-Asparagine + L-Glutamate (R00578, EC 6.3.5.4). Catalysed by asparagine synthase (glutamine-hydrolysing): F0T03_15550.
* N-Acetylornithine <=> L-Ornithine. N-Acetylornithine + H2O <=> Acetate + L-Ornithine (R00669, EC 3.5.1.16). Catalysed by acetylornithine deacetylase: argE (F0T03_00595).
* Ethanol <=> Acetaldehyde. Ethanol + NADP+ <=> Acetaldehyde + NADPH + H+ (R00746, EC 1.1.1.2). Catalysed by alcohol dehydrogenase (NADP+): F0T03_19215.
* Ethanol <=> Acetaldehyde. Ethanol + NAD+ <=> Acetaldehyde + NADH + H+ (R00754, EC 1.1.1.1). Catalysed by S-(hydroxymethyl)glutathione dehydrogenase / alcohol dehydrogenase: F0T03_14490; acetaldehyde dehydrogenase / alcohol dehydrogenase: adhE (F0T03_11420).
* 5-Phosphoribosylamine <=> 5-Phospho-alpha-D-ribose 1-diphosphate. 5-Phosphoribosylamine + Diphosphate + L-Glutamate <=> L-Glutamine + 5-Phospho-alpha-D-ribose 1-diphosphate + H2O (R01072, EC 2.4.2.14). Catalysed by amidophosphoribosyltransferase: purF (F0T03_07530).
* Butanoyl-CoA <=> Crotonoyl-CoA. Butanoyl-CoA + NAD+ <=> Crotonoyl-CoA + NADH + H+ (R01171, EC 1.3.1.44). Catalysed by enoyl-[acyl-carrier protein] reductase / trans-2-enoyl-CoA reductase (NAD+): F0T03_21690.
* Butanoyl-CoA <=> Crotonoyl-CoA. Butanoyl-CoA + FAD <=> FADH2 + Crotonoyl-CoA (R01175, EC 1.3.3.6, 1.3.8.1). Catalysed by acyl-CoA oxidase: F0T03_12645; butyryl-CoA dehydrogenase: F0T03_01625.
* alpha-D-Glucose <=> beta-D-Glucose (R01602, EC 5.1.3.3). Catalysed by aldose 1-epimerase: galM (F0T03_15195).
* beta-D-Glucose <=> beta-D-Glucose 6-phosphate. ATP + beta-D-Glucose <=> ADP + beta-D-Glucose 6-phosphate (R01600, EC 2.7.1.2). Catalysed by glucokinase: F0T03_06865.
* alpha-D-Glucose <=> alpha-D-Glucose 6-phosphate. ATP + alpha-D-Glucose <=> ADP + alpha-D-Glucose 6-phosphate (R01786, EC 2.7.1.2). Catalysed by glucokinase: F0T03_06865.
* (S)-3-Hydroxybutanoyl-CoA <=> Acetoacetyl-CoA. (S)-3-Hydroxybutanoyl-CoA + NAD+ <=> Acetoacetyl-CoA + NADH + H+ (R01975, EC 1.1.1.35). Catalysed by 3-hydroxyacyl-CoA dehydrogenase / enoyl-CoA hydratase / 3-hydroxybutyryl-CoA epimerase: fadJ (F0T03_07340); 3-hydroxyacyl-CoA dehydrogenase / enoyl-CoA hydratase / 3-hydroxybutyryl-CoA epimerase / enoyl-CoA isomerase: fadB (F0T03_01365).
* N-Acetylornithine <=> N-Acetyl-L-glutamate 5-semialdehyde. N-Acetylornithine + 2-Oxoglutarate <=> N-Acetyl-L-glutamate 5-semialdehyde + L-Glutamate (R02283, EC 2.6.1.11). Catalysed by acetylornithine/N-succinyldiaminopimelate aminotransferase: F0T03_20595.
* (R,R)-Butane-2,3-diol <=> (R)-Acetoin. (R,R)-Butane-2,3-diol + NAD+ <=> (R)-Acetoin + NADH + H+ (R02946, EC 1.1.1.4). Catalysed by meso-butanediol dehydrogenase / (S,S)-butanediol dehydrogenase / diacetyl reductase: F0T03_01705.
* (S)-3-Hydroxybutanoyl-CoA <=> Crotonoyl-CoA. (S)-3-Hydroxybutanoyl-CoA <=> Crotonoyl-CoA + H2O (R03026, EC 4.2.1.17). Catalysed by 3-hydroxyacyl-CoA dehydrogenase / enoyl-CoA hydratase / 3-hydroxybutyryl-CoA epimerase: fadJ; 3-hydroxyacyl-CoA dehydrogenase / enoyl-CoA hydratase / 3-hydroxybutyryl-CoA epimerase / enoyl-CoA isomerase: fadB.
* (S)-2-Methylbutanoyl-CoA <=> 2-Methylbut-2-enoyl-CoA. (S)-2-Methylbutanoyl-CoA + Acceptor <=> 2-Methylbut-2-enoyl-CoA + Reduced acceptor (R03172, EC 1.3.8.1). Catalysed by butyryl-CoA dehydrogenase: F0T03_01625.
* (S,S)-Butane-2,3-diol <=> (S)-Acetoin. (S,S)-Butane-2,3-diol + NAD+ <=> (S)-Acetoin + NADH + H+ (R03707, EC 1.1.1.76). Catalysed by meso-butanediol dehydrogenase / (S,S)-butanediol dehydrogenase / diacetyl reductase: F0T03_01705.
* 5-Phosphoribosylamine <=> 5'-Phosphoribosylglycinamide. ATP + 5-Phosphoribosylamine + Glycine <=> ADP + Orthophosphate + 5'-Phosphoribosylglycinamide (R04144, EC 6.3.4.13). Catalysed by phosphoribosylamine---glycine ligase: purD (F0T03_20050).
* 5'-Phosphoribosylglycinamide <=> 5'-Phosphoribosyl-N-formylglycinamide. 10-Formyltetrahydrofolate + 5'-Phosphoribosylglycinamide <=> Tetrahydrofolate + 5'-Phosphoribosyl-N-formylglycinamide (R04325, EC 2.1.2.2). Catalysed by phosphoribosylglycinamide formyltransferase 1: purN (F0T03_06075).
* 5'-Phosphoribosyl-N-formylglycinamide <=> 2-(Formamido)-N1-(5'-phosphoribosyl)acetamidine. ATP + 5'-Phosphoribosyl-N-formylglycinamide + L-Glutamine + H2O <=> ADP + Orthophosphate + 2-(Formamido)-N1-(5'-phosphoribosyl)acetamidine + L-Glutamate (R04463, EC 6.3.5.3). Catalysed by phosphoribosylformylglycinamidine synthase: purL (F0T03_05625).
* 2-(Formamido)-N1-(5'-phosphoribosyl)acetamidine <=> Aminoimidazole ribotide. ATP + 2-(Formamido)-N1-(5'-phosphoribosyl)acetamidine <=> ADP + Orthophosphate + Aminoimidazole ribotide (R04208, EC 6.3.3.1). Catalysed by phosphoribosylformylglycinamidine cyclo-ligase: purM (F0T03_06080).
* Aminoimidazole ribotide <=> 5-Carboxyamino-1-(5-phospho-D-ribosyl)imidazole. ATP + Aminoimidazole ribotide + HCO3- <=> ADP + Orthophosphate + 5-Carboxyamino-1-(5-phospho-D-ribosyl)imidazole (R07404, EC 6.3.4.18). Catalysed by 5-(carboxyamino)imidazole ribonucleotide synthase: purK (F0T03_15880).
* 5-Carboxyamino-1-(5-phospho-D-ribosyl)imidazole <=> 1-(5-Phospho-D-ribosyl)-5-amino-4-imidazolecarboxylate (R07405, EC 5.4.99.18). Catalysed by 5-(carboxyamino)imidazole ribonucleotide mutase: purE (F0T03_15875).
* 1-(5-Phospho-D-ribosyl)-5-amino-4-imidazolecarboxylate <=> 1-(5'-Phosphoribosyl)-5-amino-4-(N-succinocarboxamide)-imidazole. ATP + 1-(5-Phospho-D-ribosyl)-5-amino-4-imidazolecarboxylate + L-Aspartate <=> ADP + Orthophosphate + 1-(5'-Phosphoribosyl)-5-amino-4-(N-succinocarboxamide)-imidazole (R04591, EC 6.3.2.6). Catalysed by phosphoribosylaminoimidazole-succinocarboxamide synthase: purC (F0T03_06135).
* 1-(5'-Phosphoribosyl)-5-amino-4-(N-succinocarboxamide)-imidazole <=> 1-(5'-Phosphoribosyl)-5-amino-4-imidazolecarboxamide. 1-(5'-Phosphoribosyl)-5-amino-4-(N-succinocarboxamide)-imidazole <=> Fumarate + 1-(5'-Phosphoribosyl)-5-amino-4-imidazolecarboxamide (R04559, EC 4.3.2.2). Catalysed by adenylosuccinate lyase: purB (F0T03_09175).
* 1-(5'-Phosphoribosyl)-5-amino-4-imidazolecarboxamide <=> 1-(5'-Phosphoribosyl)-5-formamido-4-imidazolecarboxamide. 10-Formyltetrahydrofolate + 1-(5'-Phosphoribosyl)-5-amino-4-imidazolecarboxamide <=> Tetrahydrofolate + 1-(5'-Phosphoribosyl)-5-formamido-4-imidazolecarboxamide (R04560, EC 2.1.2.3). Catalysed by phosphoribosylaminoimidazolecarboxamide formyltransferase / IMP cyclohydrolase: purH.
* 5'-Phosphoribosylglycinamide <=> 5'-Phosphoribosyl-N-formylglycinamide. Formate + ATP + 5'-Phosphoribosylglycinamide <=> ADP + Orthophosphate + 5'-Phosphoribosyl-N-formylglycinamide (R06974, EC 6.3.1.21). Catalysed by phosphoribosylglycinamide formyltransferase 2: purT (F0T03_09560).
* (2S,3S)-3-Hydroxy-2-methylbutanoyl-CoA <=> 2-Methylacetoacetyl-CoA. (2S,3S)-3-Hydroxy-2-methylbutanoyl-CoA + NAD+ <=> 2-Methylacetoacetyl-CoA + NADH + H+ (R04203, EC 1.1.1.35). Catalysed by 3-hydroxyacyl-CoA dehydrogenase / enoyl-CoA hydratase / 3-hydroxybutyryl-CoA epimerase: fadJ; 3-hydroxyacyl-CoA dehydrogenase / enoyl-CoA hydratase / 3-hydroxybutyryl-CoA epimerase / enoyl-CoA isomerase: fadB.
* (2S,3S)-3-Hydroxy-2-methylbutanoyl-CoA <=> 2-Methylbut-2-enoyl-CoA. (2S,3S)-3-Hydroxy-2-methylbutanoyl-CoA <=> 2-Methylbut-2-enoyl-CoA + H2O (R04204, EC 4.2.1.17). Catalysed by 3-hydroxyacyl-CoA dehydrogenase / enoyl-CoA hydratase / 3-hydroxybutyryl-CoA epimerase: fadJ; 3-hydroxyacyl-CoA dehydrogenase / enoyl-CoA hydratase / 3-hydroxybutyryl-CoA epimerase / enoyl-CoA isomerase: fadB.
* 2-Octaprenyl-6-methoxy-1,4-benzoquinone <=> 2-Octaprenyl-3-methyl-6-methoxy-1,4-benzoquinone. 2-Octaprenyl-6-methoxy-1,4-benzoquinone + S-Adenosyl-L-methionine <=> 2-Octaprenyl-3-methyl-6-methoxy-1,4-benzoquinone + S-Adenosyl-L-homocysteine (R04990). Catalysed by demethylmenaquinone methyltransferase / 2-methoxy-6-polyprenyl-1,4-benzoquinol methylase: ubiE.
* 2-Octaprenyl-3-methyl-5-hydroxy-6-methoxy-1,4-benzoquinone <=> Ubiquinone-8. 2-Octaprenyl-3-methyl-5-hydroxy-6-methoxy-1,4-benzoquinone + S-Adenosyl-L-methionine <=> Ubiquinone-8 + S-Adenosyl-L-homocysteine (R05614, EC 2.1.1.64). Catalysed by 2-polyprenyl-6-hydroxyphenyl methylase / 3-demethylubiquinone-9 3-methyltransferase: ubiG.
* meso-2,3-Butanediol <=> (R)-Acetoin. meso-2,3-Butanediol + NAD+ <=> (R)-Acetoin + NADH + H+ (R10505, EC 1.1.1.-). Catalysed by meso-butanediol dehydrogenase / (S,S)-butanediol dehydrogenase / diacetyl reductase: F0T03_01705.
* Links Sinigrin and Sinigrin-6-phosphate. Sinigrin + Protein N(pi)-phospho-L-histidine <=> Sinigrin-6-phosphate + Protein histidine (R13791, EC 2.7.1.-). Catalysed by beta-glucoside PTS system EIICBA component: bglF (F0T03_06960).
* UDP-glucose <=> D-Glucose 1-phosphate. UTP + D-Glucose 1-phosphate <=> Diphosphate + UDP-glucose (R00289, EC 2.7.7.9). Catalysed by UTP--glucose-1-phosphate uridylyltransferase: galU (F0T03_14215), galU (F0T03_14220).
* D-Fructose <=> D-Fructose 6-phosphate. ATP + D-Fructose <=> ADP + D-Fructose 6-phosphate (R00760, EC 2.7.1.4). Catalysed by fructokinase: F0T03_03385, F0T03_16510.
* Sucrose <=> D-Fructose. Sucrose + H2O <=> D-Fructose + D-Glucose (R00801, EC 3.2.1.20, 3.2.1.26). Catalysed by alpha-glucosidase: malZ (F0T03_16470), F0T03_17415; beta-fructofuranosidase: F0T03_03370, F0T03_09310.
* Enzyme N6-(dihydrolipoyl)lysine + NAD+ <=> Enzyme N6-(lipoyl)lysine + NADH + H+ (R07618, EC 1.8.1.4). Catalysed by dihydrolipoyl dehydrogenase: F0T03_00645, lpdA.
* Sinigrin-6-phosphate + H2O <=> Allyl isothiocyanate + Sulfate + D-Glucose 6-phosphate (R13792, EC 3.2.1.86). Catalysed by 6-phospho-beta-glucosidase: F0T03_05365, ascB (F0T03_06965), F0T03_07065, F0T03_07415, F0T03_07945.

Other genes on the map:
* glpE (F0T03_20835): thiosulfate sulfurtransferase [K02439; EC 2.8.1.1]
* plsX (F0T03_09010): phosphate acyltransferase [K03621; EC 2.3.1.274]
* aguB (F0T03_17730): N-carbamoylputrescine amidase [K12251; EC 3.5.1.53]

Modules complete in this genome:
* Valine/isoleucine biosynthesis, pyruvate => valine / 2-oxobutanoate => isoleucine (M00019)
* Cysteine biosynthesis, serine => cysteine (M00021)
* Shikimate pathway, phosphoenolpyruvate + erythrose-4P => chorismate (M00022)
* Tryptophan biosynthesis, chorismate => tryptophan (M00023)
* Phenylalanine biosynthesis, chorismate => phenylpyruvate => phenylalanine (M00024)
* Riboflavin biosynthesis, plants and bacteria, GTP => riboflavin/FMN/FAD (M00125)
* Histidine biosynthesis, PRPP => histidine (M00026)
* Glyoxylate cycle (M00012)
* Menaquinone biosynthesis, chorismate (+ polyprenyl-PP) => menaquinol (M00116)
* Ubiquinone biosynthesis, prokaryotes, chorismate (+ polyprenyl-PP) => ubiquinol (M00117)
* Pantothenate biosynthesis, valine/L-aspartate => pantothenate (M00119)
* Threonine biosynthesis, aspartate => homoserine => threonine (M00018)
* Heme biosynthesis, plants and bacteria, glutamate => heme (M00121)
* Leucine biosynthesis, 2-oxoisovalerate => 2-oxoisocaproate (M00432)
* Siroheme biosynthesis, glutamyl-tRNA => siroheme (M00846)
